AGORA 1.03 Lactobacillus crispatus 125-2-CHN: Cholesterol metabolism
Organism: Lactobacillus crispatus 125-2-CHN
4 reactions and 2 genes.

1. Dimethylallyltranstransferase (DMATT), EC 2.5.1.1
   Dimethylallyl diphosphate + Isopentenyl diphosphate → Geranyl diphosphate + Diphosphate  (cytosol)
   Genes: 575595.3.peg.557

2. Geranyltranstransferase (GRTT), EC 2.5.1.10
   Geranyl diphosphate + Isopentenyl diphosphate → Farnesyl diphosphate + Diphosphate  (cytosol)
   Genes: 575595.3.peg.557

3. Farnesyltranstransferase (FRTT), EC 2.5.1.29
   Farnesyl diphosphate + Isopentenyl diphosphate → 2-trans,6-trans,10-trans-geranylgeranyl diphosphate(3-) + Diphosphate  (cytosol)
   Genes: 575595.3.peg.1005

4. (R)-Mevalonate:NADP+ Oxidoreductase (Coa Acylating) (r0488)
   CoA + (R)-mevalonate + 2 NADP+ ⇌ 2 H+ + Hydroxymethylglutaryl-CoA + 2 NADPH  (cytosol)

Genes: 575595.3.peg.557, 575595.3.peg.1005